Lipoic acid metabolism - Butyrate-producing bacterium SM4/1
KEGG pathway bprm00785
Organism: Butyrate-producing bacterium SM4/1 (Prokaryotes > Bacteria > Clostridia > unclassified Eubacteriales)
Projected from a reference pathway through KEGG orthologs, so not all of it need apply to this organism.
Only part of this genome's gene assignments is listed here.
Class: Metabolism > Metabolism of cofactors and vitamins

[Reactions]
- Glycine + Lipoylprotein <=> [Protein]-S8-aminomethyldihydrolipoyllysine + CO2 (R03425, EC 1.4.4.2). Catalysed by glycine cleavage system P protein (glycine dehydrogenase) subunit 1: CL3_17880.
